Metabolite Repair in Escherichia coli (genome 562.58145)
Subsystem of BiGGr 562_58145, a genome-scale metabolic model of Escherichia coli (genome 562.58145). It holds 8 reactions and 2 genes.
The model file names no subsystems; reactions are grouped by the subsystem or pathway that their identifiers have in BiGG, VMH, KEGG or MetaCyc, so a group may be only a fragment of its pathway.

1. NADPHX dehydratase
   ADP(3-) + (S)-NADPHX(4-) → adenosine 5'-monophosphate(2-) + hydron + NADPH(4-) + phosphate  (cytosol)
   Genes: AMKPPNLM_04201
   Rhea 32235

2. NADPH hydratase
   H2O + NADPH(4-) → (R)-NADPHX(4-)  (cytosol)
   Genes: AMKPPNLM_02076
   Rhea 57368

3. NADPHX epimerase
   (R)-NADPHX(4-) ⇌ (S)-NADPHX(4-)  (cytosol)
   Genes: AMKPPNLM_04201
   Rhea 32227

4. NADPH hydratase
   H2O + NADPH(4-) → (S)-NADPHX(4-)  (cytosol)
   Genes: AMKPPNLM_02076
   Rhea 57372

5. NADH hydratase
   H2O + NADH(2-) → (R)-NADHX(2-)  (cytosol)
   Genes: AMKPPNLM_02076
   Rhea 57360

6. NADHX epimerase
   (S)-NADHX(2-) ⇌ (R)-NADHX(2-)  (cytosol)
   Genes: AMKPPNLM_04201
   Rhea 32215

7. NADHX dehydratase
   ADP(3-) + (S)-NADHX(2-) → adenosine 5'-monophosphate(2-) + hydron + NADH(2-) + phosphate  (cytosol)
   Genes: AMKPPNLM_04201
   Rhea 32223

8. NADH hydratase
   H2O + NADH(2-) → (S)-NADHX(2-)  (cytosol)
   Genes: AMKPPNLM_02076
   Rhea 57364

Genes: AMKPPNLM_04201, AMKPPNLM_02076